AGORA2 Sarcina nov ERR1022371: Aminosugar metabolism
Organism: Sarcina nov ERR1022371
14 reactions and 20 genes.

reaction | equation | compartment | EC | gene rule | PMID
ACNML: N-Acetylneuraminate lyase | N-acetylneuraminate => N-acetyl-D-mannosamine + Pyruvate | cytosol | 4.1.3.3 | ERR1022371.contigs.RAST.CDS.3227 | -
ACGAM2E: N-Acetylglucosamine 2-Epimerase | N-acetyl-D-glucosamine <=> N-acetyl-D-mannosamine | cytosol | 5.1.3.8 | ERR1022371.contigs.RAST.CDS.1529 | -
AMANK: N-Acetyl-D-Mannosamine Kinase | N-acetyl-D-mannosamine + ATP => N-acetyl-D-mannosamine 6-phosphate(2-) + ADP + H+ | cytosol | 2.7.1.60 | ERR1022371.contigs.RAST.CDS.3224 | -
AMANAPEr: N-acetylmannosamine 6-phosphate epimerase | N-acetyl-D-mannosamine 6-phosphate(2-) <=> N-acetyl-D-glucosamine 6-phosphate(2-) | cytosol | 5.1.3.9 | ERR1022371.contigs.RAST.CDS.3228 | -
AGDC: N-Acetylglucosamine-6-Phosphate Deacetylase | N-acetyl-D-glucosamine 6-phosphate(2-) + H2O => Acetate + D-Glucosamine 6-phosphate | cytosol | 3.5.1.25 | ERR1022371.contigs.RAST.CDS.2481 | -
G6PDA: Glucosamine-6-Phosphate Deaminase | D-Glucosamine 6-phosphate + H2O => D-Fructose 6-phosphate + Ammonium | cytosol | 3.5.99.6 | ERR1022371.contigs.RAST.CDS.1129 | -
GF6PTA: Glutamine-Fructose-6-Phosphate Transaminase | D-Fructose 6-phosphate + L-glutamine => D-Glucosamine 6-phosphate + L-glutamate | cytosol | 2.6.1.16 | ERR1022371.contigs.RAST.CDS.3457 or ERR1022371.contigs.RAST.CDS.373 or ERR1022371.contigs.RAST.CDS.178 or ERR1022371.contigs.RAST.CDS.664 or ERR1022371.contigs.RAST.CDS.2593 or ERR1022371.contigs.RAST.CDS.2391 | -
UAG2EMA: UDP-N-acetyl-D-glucosamine 2-epimerase (Hydrolysis) | H2O + UDP-N-acetyl-alpha-D-glucosamine(2-) <=> N-acetyl-D-mannosamine + H+ + UDP | cytosol | 3.2.1.183, 5.1.3.14, 5.1.3.7 | ERR1022371.contigs.RAST.CDS.3490 | -
AHEXASE3: Hexosaminidase | N,N-diacetylchitobiose + H2O <=> 2 N-acetyl-D-glucosamine | cytosol | 3.2.1.52 | ERR1022371.contigs.RAST.CDS.3152 or ERR1022371.contigs.RAST.CDS.3424 | -
UAGDP: UDP-N-Acetylglucosamine Diphosphorylase | N-Acetyl-D-glucosamine 1-phosphate + H+ + UTP => Diphosphate + UDP-N-acetyl-alpha-D-glucosamine(2-) | cytosol | 2.7.7.23 | ERR1022371.contigs.RAST.CDS.2850 and ERR1022371.contigs.RAST.CDS.2850 | -
UAG2E: UDP-N-acetylglucosamine 2-epimerase | UDP-N-acetyl-alpha-D-glucosamine(2-) <=> UDP-N-acetyl-D-mannosamine | cytosol | 5.1.3.14 | ERR1022371.contigs.RAST.CDS.3490 | -
UACMAMAT: beta-1,4-N-acetylmannosaminyltransferase | UDP-N-acetyl-D-mannosamine + Undecaprenyl diphospho N-acetyl-glucosamine <=> N-Acetyl-beta-D-mannosaminyl-1,4-N-acetyl-D- glucosaminyldiphosphoundecaprenol + H+ + UDP | cytosol | 2.4.1.187 | ERR1022371.contigs.RAST.CDS.891 | -
UAG4E: UDP-N-Acetylglucosamine 4-Epimerase | UDP-N-acetyl-alpha-D-glucosamine(2-) <=> UDP-N-acetyl-D-galactosamine(2-) | cytosol | 5.1.3.7 | ERR1022371.contigs.RAST.CDS.3477 | -
UAGCVT_r: UDP-N-acetylglucosamine 1-carboxyvinyltransferase (EC 2.5.1.7) | Phosphoenolpyruvate + UDP-N-acetyl-alpha-D-glucosamine(2-) <=> phosphate + UDP-N-acetyl-3-O-(1-carboxyvinyl)-D-glucosamine | cytosol | 2.5.1.7 | ERR1022371.contigs.RAST.CDS.250 or ERR1022371.contigs.RAST.CDS.398 | -